One subsystem of iCN718 strain model 470.1765, a genome-scale metabolic model of Acinetobacter baumannii strain 470.1765: 24 reactions and 29 genes.

- Sn-Glycero-3-phosphocholine + H2O → Choline C5H14NO + Glycerol 3-phosphate + H+ in the cytosol. Glycerophosphodiester phosphodiesterase (Glycerophosphocholine) (EC 3.1.4.2, 3.1.4.46), encoded by ABAYE0604 or ABAYE0826.
- Glycerol 3-phosphate + NADP+ → Dihydroxyacetone phosphate + H+ + NADPH in the cytosol. Glycerol-3-phosphate dehydrogenase (NADP) (EC 1.1.1.94), encoded by ABAYE1223.
- Glycerol 3-phosphate + Menaquinone 8 ⇌ Dihydroxyacetone phosphate + Menaquinol 8 in the cytosol. Glycerol-3-phosphate dehydrogenase (menaquinone-8), encoded by ABAYE0817.
- Glycerol 3-phosphate + Menaquinone 7 C46H64O2 ⇌ Dihydroxyacetone phosphate + Menaquinol 7 C46H66O2 in the cytosol. Glycerol 3 phosphate dehydrogenase  menaquinone 7, encoded by ABAYE0817.
- Dihydroxyacetone phosphate + H+ + NADH → Glycerol 3-phosphate + NAD+ in the cytosol. Glycerol 3 phosphate dehydrogenase  NAD (EC 1.1.1.8, 1.1.1.94), encoded by ABAYE1223.
- Glycerol 3-phosphate + Ubiquinone-8 → Dihydroxyacetone phosphate + Ubiquinol-8 in the cytosol. Glycerol-3-phosphate dehydrogenase (ubiquinone-8), encoded by ABAYE0817.
- CDP-1,2-dihexadecanoylglycerol + Glycerol 3-phosphate ⇌ CMP C9H12N3O8P + H+ + Phosphatidylglycerophosphate (dihexadecanoyl, n-C16:0) in the cytosol. Phosphatidylglycerol synthase (n-C16:0) (EC 2.7.8.5), encoded by ABAYE3463.
- CDP-1,2-dihexadecanoylglycerol + L-Serine ⇌ CMP C9H12N3O8P + H+ + Phosphatidylserine (dihexadecanoyl, n-C16:0) in the cytosol. Phosphatidylserine syntase (n-C16:0) (EC 2.7.8.8), encoded by ABAYE0470.
- CDP-1,2-dihexadecanoylglycerol + Phosphatidylglycerol (dihexadecanoyl, n-C16:0) ⇌ Cardiolipin (tetrahexadecanoyl, n-C16:0) + CMP C9H12N3O8P in the cytosol. CLS, no gene assigned.
- H+ + Phosphatidylserine (dihexadecanoyl, n-C16:0) → CO2 + Phosphatidylethanolamine (dihexadecanoyl, n-C16:0) in the cytosol. Phosphatidylserine decarboxylase (n-C16:0) (EC 4.1.1.65), encoded by ABAYE0104.
- Phosphatidylethanolamine (dihexadecanoyl, n-C16:0) ⇌ 2-Acyl-sn-glycero-3-phosphoethanolamine (n-C16:0) + 0.041 Beta hydroxy dodecanoic acid + 0.015 Decanoic acid + 0.048 Dodecanoic acid + 0.017 Heptadecanoic acid + 0.016 Heptadecenoic acid + 0.281 Hexadecanoic acid + 0.192 Hexadecenoic acid + 0.008 Octadecanoic acid + 0.375 Octadecenoic acid + 0.003 Pentadecanoic acid + 0.003 Tetradecanoic acid in the cytosol. PEPHL, encoded by ABAYE1646.
- 0.041 Beta hydroxy dodecanoic acid + 0.015 Decanoyl acyl carrier protein + 0.048 Dodecanoyl-ACP + Glycerol 3-phosphate + 0.017 Heptadecanoyl-ACP + 0.016 Heptadecenoyl-ACP + 0.281 Hexanoyl acyl carrier protein + 0.192 Hexadecenoyl-ACP + 0.008 Octanoyl acyl carrier protein + 0.375 Octadecenoyl-ACP + 0.003 Pentadecanoyl-ACP + 0.003 Tetradecanoyl-ACP ⇌ 0.958 Acyl carrier protein + 1-acyl-sn-glycerol 3-phosphate in the cytosol. G3POACTF, encoded by ABAYE0397.
- 1-acyl-sn-glycerol 3-phosphate + 0.041 Beta hydroxy dodecanoic acid + 0.015 Decanoyl acyl carrier protein + 0.048 Dodecanoyl-ACP + 0.017 Heptadecanoyl-ACP + 0.016 Heptadecenoyl-ACP + 0.281 Hexanoyl acyl carrier protein + 0.192 Hexadecenoyl-ACP + 0.008 Octanoyl acyl carrier protein + 0.375 Octadecenoyl-ACP + 0.003 Pentadecanoyl-ACP + 0.003 Tetradecanoyl-ACP ⇌ 0.958 Acyl carrier protein + 0.958 1,2-dihexadecanoyl-sn-glycerol 3-phosphate in the cytosol. AGLPACTF, encoded by ABAYE0497.
- CTP C9H12N3O14P3 + H+ + 1,2-dihexadecanoyl-sn-glycerol 3-phosphate ⇌ CDP-1,2-dihexadecanoylglycerol + Diphosphate in the cytosol. CDP-diacylglycerol synthetase (n-C16:0) (EC 2.7.7.41), encoded by ABAYE1580.
- Phosphatidylethanolamine (dihexadecanoyl, n-C16:0) ⇌ 1,2-Diacyl-sn-glycerol (dihexadecanoyl, n-C16:0) + Ethanolamine phosphate in the cytosol. PLCE, encoded by ABAYE1520 or ABAYE3825.
- 1,2-Diacyl-sn-glycerol (dihexadecanoyl, n-C16:0) + ATP C10H12N5O13P3 → ADP C10H12N5O10P2 + H+ + 1,2-dihexadecanoyl-sn-glycerol 3-phosphate in the cytosol. Diacylglycerol kinase (n-C16:0) (EC 2.7.1.107), encoded by ABAYE0824.
- Phosphatidylcholine(16:0/16:0) ⇌ 1,2-Diacyl-sn-glycerol (dihexadecanoyl, n-C16:0) + Choline phosphate in the cytosol. PLCC, encoded by ABAYE1520 or ABAYE3825.
- Phosphatidylglycerol (dihexadecanoyl, n-C16:0) ⇌ 1,2-Diacyl-sn-glycerol (dihexadecanoyl, n-C16:0) + Glycerol 3-phosphate in the cytosol. PLCG, encoded by ABAYE1520 or ABAYE3825.
- Acetyl-CoA + Glycerol 3-phosphate → 2-acyl-sn-glycerol 3-phosphate + CoA in the cytosol. ACTF, encoded by ABAYE0497 or ABAYE0625 or ABAYE1513 or ABAYE1675 or ABAYE1715 or ABAYE2153 or ABAYE2367 or ABAYE2457 or ABAYE2483 or ABAYE3572 or ABAYE3588 or ABAYE3697.
- Phosphatidylserine (dihexadecanoyl, n-C16:0) → 2-acyl-sn-glycero-3-phosphoserine + 0.041 Beta hydroxy dodecanoic acid + 0.015 Decanoic acid + 0.048 Dodecanoic acid + 0.017 Heptadecanoic acid + 0.016 Heptadecenoic acid + 0.281 Hexadecanoic acid + 0.192 Hexadecenoic acid + 0.008 Octadecanoic acid + 0.375 Octadecenoic acid + 0.003 Pentadecanoic acid + 0.003 Tetradecanoic acid in the cytosol. PSPHL, encoded by ABAYE1646.
- H2O + Phosphatidylglycerophosphate (dihexadecanoyl, n-C16:0) → Phosphatidylglycerol (dihexadecanoyl, n-C16:0) + Phosphate in the cytosol. Phosphatidylglycerol phosphate phosphatase (n-C16:0) (EC 3.1.3.27), encoded by ABAYE0749 or ABAYE3269.
- Sn-Glycero-3-phosphoethanolamine + H2O → Ethanolamine + Glycerol 3-phosphate + H+ in the cytosol. Glycerophosphodiester phosphodiesterase (Glycerophosphoethanolamine) (EC 3.1.4.2, 3.1.4.46), encoded by ABAYE0604 or ABAYE0826.
- Ethanolamine → Acetaldehyde + Ammonium in the cytosol. Ethanolamine ammonia-lyase (EC 4.3.1.7), encoded by ABAYE1457 and ABAYE1458.
- Phosphatidylcholine(16:0/16:0) → 2-acyl-sn-glycero-3-phosphatidylcholine + 0.041 Beta hydroxy dodecanoic acid + 0.015 Decanoic acid + 0.048 Dodecanoic acid + 0.017 Heptadecanoic acid + 0.016 Heptadecenoic acid + 0.281 Hexadecanoic acid + 0.192 Hexadecenoic acid + 0.008 Octadecanoic acid + 0.375 Octadecenoic acid + 0.003 Pentadecanoic acid + 0.003 Tetradecanoic acid in the cytosol. PCPHL, encoded by ABAYE1646.

Subsystem: Glycerophospholipid metabolism